Phosphatidylethanolamine Biosynthesis PE(20:3(5Z,8Z,11Z)/22:1(13Z)) (SMP0015511, PW016383)

Organism: Homo sapiens
Category: Metabolic

Description
Phosphatidylethanolamines (PE) are a class of phospholipids that incorporate a phosphoric acid headgroup into a diacylglycerol backbone. They are the second most abundant phospholipid in eukaryotic cell membranes, and contrary to phosphatidylcholine, it is concentrated with phosphatidylserine in the cell membrane's inner leaflet. In Homo sapiens, there exist two phosphatidylethanolamine biosynthesis pathways. In the visualization, all enzymes that are dark green in colour are membrane-localized. The first pathway synthesizes phosphatidylethanolamine from ethanolamine via the Kennedy pathway. First, the cytosol-localized enzyme choline/ethanolamine kinase catalyzes the conversion of choline into phosphocholine. Second, choline-phosphate cytidylyltransferase, localized to the endoplasmic reticulum membrane, catalyzes the conversion of phosphocholine to CDP-choline. Last, choline/ethanolaminephosphotransferase catalyzes phosphatidylcholine biosynthesis from CDP-choline. It requires either magnesium or manganese ions as cofactors. Phosphatidylethanolamine is also synthesized from phosphatidylserine at the mitochondrial inner membrane by phosphatidylserine decarboxylase. Phosphatidylserine, itself, is synthesized using a base-exchange reaction with phosphatidylcholine. This reaction is catalyzed by phosphatidylserine synthase which is located in the endoplasmic reticulum membrane.

Reactions
1. Ethanolamine + Adenosine triphosphate => Adenosine diphosphate + Hydrogen Ion + O-Phosphoethanolamine; catalyst: Choline kinase alpha (CHKA); EC 2.7.1.82
2. Cytidine triphosphate + O-Phosphoethanolamine => CDP-Ethanolamine + Pyrophosphate; catalyst: Ethanolamine-phosphate cytidylyltransferase (PCYT2); EC 2.7.7.14
3. CDP-Ethanolamine + DG(20:3(5Z,8Z,11Z)/22:1(13Z)/0:0) => Cytidine monophosphate + PE(20:3(5Z,8Z,11Z)/22:1(13Z)); catalyst: Choline/ethanolaminephosphotransferase 1 (CEPT1)
4. PC(20:3(5Z,8Z,11Z)/22:1(13Z)) + L-Serine => Choline + PS(20:3(5Z,8Z,11Z)/22:1(13Z)); catalyst: Phosphatidylserine synthase 1 (PTDSS1); EC 2.7.8.-
5. PS(20:3(5Z,8Z,11Z)/22:1(13Z)) => PE(20:3(5Z,8Z,11Z)/22:1(13Z)) + Carbon dioxide; catalyst: Phosphatidylserine decarboxylase proenzyme (PISD)

Linked pathways
Phosphatidylcholine Biosynthesis via PC(20:3(5Z,8Z,11Z)/22:1(13Z))

Proteins
Phosphatidylserine synthase 1 (PTDSS1, P48651); Phosphatidylserine decarboxylase proenzyme (PISD, Q9UG56); Ethanolamine-phosphate cytidylyltransferase (PCYT2, Q99447); Choline/ethanolaminephosphotransferase 1 (CEPT1, Q9Y6K0); Choline kinase alpha (CHKA, P35790)

Metabolites
Adenosine diphosphate; Adenosine triphosphate; CDP-Ethanolamine; Carbon dioxide; Choline; Cytidine monophosphate; Cytidine triphosphate; DG(20:3(5Z,8Z,11Z)/22:1(13Z)/0:0); Ethanolamine; Hydrogen Ion; L-Serine; O-Phosphoethanolamine; PC(20:3(5Z,8Z,11Z)/22:1(13Z)); PE(20:3(5Z,8Z,11Z)/22:1(13Z)); PS(20:3(5Z,8Z,11Z)/22:1(13Z)); Pyrophosphate

References
PMID 22791820, PMID 10893425, PMID 19915674, PMID 1618328, PMID 16554811, PMID 15489334, PMID 9083101, PMID 14702039